Published model iMM1415: Transport, Peroxisomal
Organism: Mus musculus
78 reactions and 1 gene.
The model file names no subsystems; reactions are grouped by the subsystem or pathway that their identifiers have in BiGG, VMH, KEGG or MetaCyc, so a group may be only a fragment of its pathway.

reaction | equation | compartment | EC | gene rule | PMID
Acetoacetate transport via diffusion, glyoxysome | Acetoacetate [cytosol] <=> Acetoacetate [glyoxysome] | several | - | - | -
Acetaldehyde transport via diffusion, glyoxysome | Acetaldehyde [glyoxysome] <=> Acetaldehyde [cytosol] | several | - | - | -
Intracellular transport (peroxisome) | Acyl-dihydroxyacetone phosphate [cytosol] <=> Acyl-dihydroxyacetone phosphate [glyoxysome] | several | - | - | -
ADP transporter, peroxisomal | ADP C10H12N5O10P2 [cytosol] <=> ADP C10H12N5O10P2 [glyoxysome] | several | - | - | -
Fatty acid intracellular transport | Adrenyl coenzyme A [cytosol] <=> Adrenyl coenzyme A [glyoxysome] | several | - | - | -
Alkyl glycerol phosphate transport | 1-alkyldihydroxyacetone phosphate [cytosol] <=> 1-alkyldihydroxyacetone phosphate [glyoxysome] | several | - | - | -
AKG transporter  peroxisome | 2-Oxoglutarate [cytosol] <=> 2-Oxoglutarate [glyoxysome] | several | - | - | -
AMP transporter, peroxisome | AMP C10H12N5O7P [cytosol] <=> AMP C10H12N5O7P [glyoxysome] | several | - | - | -
Fatty acid intracellular transport | Arachidyl coenzyme A [cytosol] <=> Arachidyl coenzyme A [glyoxysome] | several | - | - | -
Fatty acid intracellular transport | C20:4-CoA [cytosol] <=> C20:4-CoA [glyoxysome] | several | - | - | -
D-aspartate transport, peroxisomal | D-Aspartate [glyoxysome] <=> D-Aspartate [cytosol] | several | - | - | -
ATP transporter, peroxisomal | ATP C10H12N5O13P3 [cytosol] <=> ATP C10H12N5O13P3 [glyoxysome] | several | - | - | -
Fatty acid intracellular transport | Cervonyl coenzyme A [cytosol] <=> Cervonyl coenzyme A [glyoxysome] | several | - | - | -
Fatty acid intracellular transport | Clupanodonyl CoA [cytosol] <=> Clupanodonyl CoA [glyoxysome] | several | - | - | -
CO2 peroxisomal transport | CO2 [cytosol] <=> CO2 [glyoxysome] | several | - | - | -
Coenzyme A transport, peroxisomal | CoA [cytosol] <=> CoA [glyoxysome] | several | - | - | -
Carnitine-propcarnitine carrier, peroxisomal | L-Carnitine [cytosol] + Propionyl-carnitine [glyoxysome] => L-Carnitine [glyoxysome] + Propionyl-carnitine [cytosol] | several | - | - | -
Carnitine acetylcarnitine carrier  peroxisomal | O Acetylcarnitine C9H17NO4 [glyoxysome] + L-Carnitine [cytosol] => O Acetylcarnitine C9H17NO4 [cytosol] + L-Carnitine [glyoxysome] | several | - | - | -
Carnitine transport peroxisome to mitochondria | 4,8 dimethylnonanoyl carnitine [glyoxysome] <=> 4,8 dimethylnonanoyl carnitine [mitochondria] | several | - | - | -
Fatty acid intracellular transport | Docosa-4,7,10,13,16-pentaenoyl coenzyme A [cytosol] <=> Docosa-4,7,10,13,16-pentaenoyl coenzyme A [glyoxysome] | several | - | - | -
Bile acid intracellular transport | Chenodeoxyglycocholate [glyoxysome] <=> Chenodeoxyglycocholate [cytosol] | several | - | - | -
Lipid, flip-flop intracellular transport | 3alpha,7alpha-Dihydroxy-5beta-cholestanate [mitochondria] <=> 3alpha,7alpha-Dihydroxy-5beta-cholestanate [glyoxysome] | several | - | - | -
Ethanol transport via diffusion, glyoxysome | Ethanol [cytosol] <=> Ethanol [glyoxysome] | several | - | - | -
FADH2 transport, glyoxysome | FADH2 [cytosol] <=> FADH2 [glyoxysome] | several | - | - | -
FAD transport by free diffusion, glyoxysome | FAD [cytosol] <=> FAD [glyoxysome] | several | - | - | -
Formyl coa transport | formcoa [glyoxysome] <=> formcoa [cytosol] | several | - | - | -
Lipid, flip-flop intracellular transport | Farnesyl diphosphate [glyoxysome] <=> Farnesyl diphosphate [cytosol] | several | - | - | -
Lipid, flip-flop intracellular transport | Farnesyl diphosphate [glyoxysome] <=> Farnesyl diphosphate [endoplasmic reticulum] | several | - | - | -
Bile acid intracellular transport | Glycocholate [glyoxysome] <=> Glycocholate [cytosol] | several | - | - | -
Bile acid intracellular transport | Glycochenodeoxycholate [glyoxysome] <=> Glycochenodeoxycholate [cytosol] | several | - | - | -
Glyoxylate transport  peroxisomal | Glyoxylate [cytosol] <=> Glyoxylate [glyoxysome] | several | - | - | -
Glycolate transport, glyoxysome | Glycolate C2H3O3 [cytosol] => Glycolate C2H3O3 [glyoxysome] | several | - | - | -
Glycine passive transport to peroxisome | Glycine [cytosol] <=> Glycine [glyoxysome] | several | - | - | -
Hydrogen peroxide transport via diffusion, glyoxysome | Hydrogen peroxide [cytosol] <=> Hydrogen peroxide [glyoxysome] | several | - | - | -
H2O transport  peroxisomal | H2O [cytosol] <=> H2O [glyoxysome] | several | - | - | -
Hdd2coa intracellular transport | Trans-Hexadec-2-enoyl-CoA [cytosol] <=> Trans-Hexadec-2-enoyl-CoA [glyoxysome] | several | - | - | -
Fatty acid intracellular transport | Hexacosanoyl CoA n C260CoA C47H82N7O17P3S [cytosol] <=> Hexacosanoyl CoA n C260CoA C47H82N7O17P3S [glyoxysome] | several | - | - | -
Hydroxymethylglutaryl-CoA reversible peroxisomal transport | Hydroxymethylglutaryl CoA C27H39N7O20P3S [cytosol] <=> Hydroxymethylglutaryl CoA C27H39N7O20P3S [glyoxysome] | several | - | - | -
Hydroxypyruate transport, peroxisomal | Hydroxypyruvate [cytosol] <=> Hydroxypyruvate [glyoxysome] | several | - | - | -
Hypoxanthine diffusion in peroxisome | Hypoxanthine [cytosol] => Hypoxanthine [glyoxysome] | several | - | - | -
H transporter, peroxisome | H+ [cytosol] <=> H+ [glyoxysome] | several | - | - | -
Isopentenyl diphosphate transport (peroxisome) | Isopentenyl diphosphate [glyoxysome] <=> Isopentenyl diphosphate [cytosol] | several | - | - | -
Fatty acid intracellular transport | Lignocericyl coenzyme A [cytosol] <=> Lignocericyl coenzyme A [glyoxysome] | several | - | - | -
L-lysine transport, peroxisomal (irreversible) | L-Lysine [cytosol] => L-Lysine [glyoxysome] | several | - | - | -
NADH transporter, peroxisome | NADH [cytosol] => NADH [glyoxysome] | several | - | - | -
NADPH transport, glyoxysome | NADPH [cytosol] => NADPH [glyoxysome] | several | - | - | -
NADP transport, glyoxysome | NADP+ [glyoxysome] => NADP+ [cytosol] | several | - | - | -
NAD transporter, peroxisome | NADH [glyoxysome] => NADH [cytosol] | several | - | - | -
Sodium transport via diffusion (perioxisome) | Sodium [cytosol] <=> Sodium [glyoxysome] | several | - | - | -
Ammonia peroxisomal transport | Ammonium [cytosol] <=> Ammonium [glyoxysome] | several | - | - | -
Fatty acid intracellular transport | Nervonyl coenzyme A [cytosol] <=> Nervonyl coenzyme A [glyoxysome] | several | - | - | -
Superoxide anion transport via diffusion (peroxisome) | Superoxide anion [cytosol] <=> Superoxide anion [glyoxysome] | several | - | - | -
O2 transport glycosome | O2 [cytosol] <=> O2 [glyoxysome] | several | - | - | -
Fatty acid intracellular transport | Octanoyl-CoA (n-C8:0CoA) [cytosol] <=> Octanoyl-CoA (n-C8:0CoA) [glyoxysome] | several | - | - | -
Fatty acid intracellular transport | Octadecenoyl-CoA (n-C18:1CoA) [cytosol] <=> Octadecenoyl-CoA (n-C18:1CoA) [glyoxysome] | several | - | - | -
Oxalate transport out of peroxisome | Oxalate [glyoxysome] => Oxalate [cytosol] | several | - | - | -
Fatty acid intracellular transport | Palmitoyl-CoA (n-C16:0CoA) [cytosol] <=> Palmitoyl-CoA (n-C16:0CoA) [glyoxysome] | several | - | - | -
Diphosphate transporter, peroxisome | Diphosphate [cytosol] <=> Diphosphate [glyoxysome] | several | - | - | -
Pristanal peroxisomal transport | Pristanal c [glyoxysome] <=> Pristanal c [cytosol] | several | - | - | -
Pristcoa peroxisomal transport | Pristanoyl-CoA; 2,6,10,14-tetramethylpentadecanoyl-CoA [glyoxysome] <=> Pristanoyl-CoA; 2,6,10,14-tetramethylpentadecanoyl-CoA [cytosol] | several | - | - | -
Prist peroxisomal transport | Pristanic acid [glyoxysome] <=> Pristanic acid [cytosol] | several | - | - | -
Fatty acid intracellular transport | Rtotal c [cytosol] <=> Rtotal c [glyoxysome] | several | - | - | -
Sarcosine transport (peroxisomal) | Sarcosine C3H7NO2 [cytosol] => Sarcosine C3H7NO2 [glyoxysome] | several | - | - | -
Sterol carrier protein 2 | Phytanoyl-CoA(4-) [cytosol] <=> Phytanoyl-CoA(4-) [glyoxysome] | several | - | Scp2 | -
Sterol carrier protein 2 | 4,8 dimethylnonanoyl-CoA [cytosol] <=> 4,8 dimethylnonanoyl-CoA [glyoxysome] | several | - | Scp2 | -
L-serine transport, peroxisomal | L-Serine [cytosol] <=> L-Serine [glyoxysome] | several | - | - | -
Fatty acid intracellular transport | Stearoyl-CoA (n-C18:0CoA) [cytosol] <=> Stearoyl-CoA (n-C18:0CoA) [glyoxysome] | several | - | - | -
Bile acid intracellular transport | Taurocholic acid C26H45NO7S [glyoxysome] <=> Taurocholic acid C26H45NO7S [cytosol] | several | - | - | -
Bile acid intracellular transport | Taurochenodeoxycholate [glyoxysome] <=> Taurochenodeoxycholate [cytosol] | several | - | - | -
Fatty acid intracellular transport | Tetracosahexaenoyl coenzyme A [cytosol] <=> Tetracosahexaenoyl coenzyme A [glyoxysome] | several | - | - | -
Fatty acid intracellular transport | Tetracosapentaenoyl coenzyme A, n-3 [cytosol] <=> Tetracosapentaenoyl coenzyme A, n-3 [glyoxysome] | several | - | - | -
Fatty acid intracellular transport | Tetracosapentaenoyl coenzyme A, n-6 [cytosol] <=> Tetracosapentaenoyl coenzyme A, n-6 [glyoxysome] | several | - | - | -
Fatty acid intracellular transport | Tetracosatetraenoyl coenzyme A [cytosol] <=> Tetracosatetraenoyl coenzyme A [glyoxysome] | several | - | - | -
Lipid, flip-flop intracellular transport | 3alpha,7alpha,12alpha-Trihydroxy-5beta-cholestanoate [mitochondria] <=> 3alpha,7alpha,12alpha-Trihydroxy-5beta-cholestanoate [glyoxysome] | several | - | - | -
2,3,4,5-Tetrahydropyridine-2-carboxylate transport, peroxisomal | 2,3,4,5-Tetrahydropyridine-2-carboxylate [cytosol] <=> 2,3,4,5-Tetrahydropyridine-2-carboxylate [glyoxysome] | several | - | - | -
Fatty acid intracellular transport | Timnodonyl coenzyme A [cytosol] <=> Timnodonyl coenzyme A [glyoxysome] | several | - | - | -
Urate export from peroxisome | Urate C5H4N4O3 [glyoxysome] => Urate C5H4N4O3 [cytosol] | several | - | - | -
Xanthine diffusion in peroxisome | Xanthine [cytosol] => Xanthine [glyoxysome] | several | - | - | -